# Streptomycin biosynthesis - Vibrio cholerae O1 El Tor MS6
KEGG pathway vcs00521
Organism: Vibrio cholerae O1 El Tor MS6 (Prokaryotes > Bacteria > other Gammaproteobacteria > Vibrio)
Genes are placed on KEGG's reference pathway by orthology. The organism may not use every step.
Class: Metabolism > Biosynthesis of other secondary metabolites

## Reactions
- D-Glucose 1-phosphate <=> D-Glucose 6-phosphate (R08639, EC 5.4.2.2). Catalysed by phosphoglucomutase: MS6_1855.
- 1D-myo-Inositol 3-phosphate => myo-Inositol. 1D-myo-Inositol 3-phosphate + H2O <=> myo-Inositol + Orthophosphate (R01187, EC 3.1.3.25). Catalysed by myo-inositol-1(or 4)-monophosphatase: MS6_0557.
